# Metabolic pathways - Blautia pseudococcoides (part 3 of 6)
KEGG pathway byl01100
Organism: Blautia pseudococcoides (Prokaryotes > Bacteria > Clostridia > Blautia)
Genes are placed on KEGG's reference pathway by orthology. The organism may not use every step.

Methionine biosynthesis, aspartate => homoserine => methionine (module M00017, partly present):
Step 5: O-Succinyl-L-homoserine <=> L-Cystathionine. Reaction R03260. No gene is listed for this step.
Step 6: From the product of step 3: L-Homoserine <=> O-Phospho-L-homoserine. Reaction R01771. No gene is listed for this step.
Step 7: O-Phospho-L-homoserine <=> L-Cystathionine. Reaction R13363. No gene is listed for this step.
Step 8: L-Cystathionine <=> L-Homocysteine. L-Cystathionine + H2O <=> L-Homocysteine + Ammonia + Pyruvate (R01286, EC 4.4.1.13). Catalysed by cysteine-S-conjugate beta-lyase: A4V09_19285.
Step 9: L-Homocysteine <=> L-Methionine. 5-Methyltetrahydrofolate + L-Homocysteine <=> Tetrahydrofolate + L-Methionine (R00946, EC 2.1.1.13). Catalysed by 5-methyltetrahydrofolate--homocysteine methyltransferase: A4V09_16905.

Cobalamin biosynthesis, aerobic, uroporphyrinogen III => precorrin 2 => cobyrinate a,c-diamide (module M00925, partly present):
Step 1: Uroporphyrinogen III <=> Precorrin 2. Reaction R03194 (A4V09_05640), as in step 1 of module M00924.
Step 2: Precorrin 2 <=> Precorrin 3A. S-Adenosyl-L-methionine + Precorrin 2 <=> S-Adenosyl-L-homocysteine + Precorrin 3A + H+ (R03948, EC 2.1.1.130). Catalysed by precorrin-2/cobalt-factor-2 C20-methyltransferase: A4V09_05530.
Step 3: Precorrin 3A <=> Precorrin 3B. Reaction R05217. No gene is listed for this step.
Step 4: Precorrin 3B <=> Precorrin 4. S-Adenosyl-L-methionine + Precorrin 3B <=> S-Adenosyl-L-homocysteine + Precorrin 4 (R05180, EC 2.1.1.131). Catalysed by precorrin-3B C17-methyltransferase / cobalt-factor III methyltransferase: A4V09_05545.
Step 5: Precorrin 4 <=> Precorrin 5. S-Adenosyl-L-methionine + Precorrin 4 <=> S-Adenosyl-L-homocysteine + Precorrin 5 (R05181, EC 2.1.1.133). Catalysed by precorrin-4/cobalt-precorrin-4 C11-methyltransferase: A4V09_05535.
Step 6: Precorrin 5 <=> Precorrin 6X. Reaction R05219. No gene is listed for this step.
Step 7: Precorrin 6X <=> Precorrin 6Y. Reaction R05150. No gene is listed for this step.
Step 8: Precorrin 6Y <=> Precorrin 8X. 2 S-Adenosyl-L-methionine + Precorrin 6Y <=> 2 S-Adenosyl-L-homocysteine + Precorrin 8X + CO2 (R05149, EC 2.1.1.132). Catalysed by precorrin-6B C5,15-methyltransferase / cobalt-precorrin-6B C5,C15-methyltransferase: A4V09_05550.
Step 9: Precorrin 8X <=> Hydrogenobyrinate (R05177, EC 5.4.99.61). Catalysed by precorrin-8X/cobalt-precorrin-8 methylmutase: cbiC.
Step 10: Hydrogenobyrinate <=> Hydrogenobyrinate a,c diamide. Hydrogenobyrinate + 2 L-Glutamine + 2 ATP + 2 H2O <=> Hydrogenobyrinate a,c diamide + 2 Orthophosphate + 2 L-Glutamate + 2 ADP (R05224, EC 6.3.5.9). Catalysed by cobyrinic acid a,c-diamide synthase: A4V09_05555.
Step 11: Hydrogenobyrinate a,c diamide <=> Cob(II)yrinate a,c diamide. Reaction R05227. No gene is listed for this step.

Shikimate pathway, phosphoenolpyruvate + erythrose-4P => chorismate (module M00022, partly present):
Step 1: Phosphoenolpyruvate + D-Erythrose 4-phosphate <=> 2-Dehydro-3-deoxy-D-arabino-heptonate 7-phosphate. Phosphoenolpyruvate + D-Erythrose 4-phosphate + H2O <=> 2-Dehydro-3-deoxy-D-arabino-heptonate 7-phosphate + Orthophosphate (R01826, EC 2.5.1.54). Catalysed by 3-deoxy-7-phosphoheptulonate synthase: A4V09_03880; 3-deoxy-7-phosphoheptulonate synthase: A4V09_02880, A4V09_22265.
Step 2: 2-Dehydro-3-deoxy-D-arabino-heptonate 7-phosphate <=> 3-Dehydroquinate. 2-Dehydro-3-deoxy-D-arabino-heptonate 7-phosphate <=> 3-Dehydroquinate + Orthophosphate (R03083, EC 4.2.3.4). Catalysed by 3-dehydroquinate synthase: A4V09_06840, A4V09_22185.
Step 3: 3-Dehydroquinate <=> 3-Dehydroshikimate. 3-Dehydroquinate <=> 3-Dehydroshikimate + H2O (R03084, EC 4.2.1.10). Catalysed by 3-dehydroquinate dehydratase I: A4V09_02730; 3-dehydroquinate dehydratase II: A4V09_22170.
Step 4: 3-Dehydroshikimate <=> Shikimate. Reaction R02413. No gene is listed for this step.
Step 5: Shikimate <=> Shikimate 3-phosphate. ATP + Shikimate <=> ADP + Shikimate 3-phosphate (R02412, EC 2.7.1.71). Catalysed by shikimate kinase: A4V09_13610, A4V09_20340.
Step 6: Shikimate 3-phosphate <=> 5-O-(1-Carboxyvinyl)-3-phosphoshikimate. Phosphoenolpyruvate + Shikimate 3-phosphate <=> Orthophosphate + 5-O-(1-Carboxyvinyl)-3-phosphoshikimate (R03460, EC 2.5.1.19). Catalysed by 3-phosphoshikimate 1-carboxyvinyltransferase: A4V09_07955.
Step 7: 5-O-(1-Carboxyvinyl)-3-phosphoshikimate <=> Chorismate. 5-O-(1-Carboxyvinyl)-3-phosphoshikimate <=> Chorismate + Orthophosphate (R01714, EC 4.2.3.5). Catalysed by chorismate synthase: A4V09_17410.

Citrate cycle (TCA cycle, Krebs cycle) (module M00009, partly present):
Step 1: Acetyl-CoA + Oxaloacetate <=> Citrate. Citrate + CoA <=> Acetyl-CoA + H2O + Oxaloacetate (R00351, EC 2.3.3.3, 2.3.3.5). Catalysed by 2-methylcitrate synthase: A4V09_02895; citrate (Re)-synthase: A4V09_07810.
Step 2: Citrate <=> Isocitrate. Reaction R01325 then R01900 or R01324. No gene is listed for this step.
Step 3: Isocitrate <=> 2-Oxoglutarate. Isocitrate + NADP+ <=> Oxalosuccinate + NADPH + H+ (R01899, EC 1.1.1.42). Catalysed by isocitrate dehydrogenase: A4V09_07800. Then: Oxalosuccinate <=> 2-Oxoglutarate + CO2 (R00268, EC 1.1.1.42). Catalysed by isocitrate dehydrogenase: A4V09_07800. Alternatively: Isocitrate + NADP+ <=> 2-Oxoglutarate + CO2 + NADPH + H+ (R00267, EC 1.1.1.42). Catalysed by isocitrate dehydrogenase: A4V09_07800.
Step 4: 2-Oxoglutarate + Enzyme N6-(lipoyl)lysine => [Dihydrolipoyllysine-residue succinyltransferase] S-succinyldihydrolipoyllysine. Reaction R00621 then R03316 or R01700. No gene is listed for this step.
Step 5: [Dihydrolipoyllysine-residue succinyltransferase] S-succinyldihydrolipoyllysine => Succinyl-CoA + Enzyme N6-(dihydrolipoyl)lysine. Reaction R02570. No gene is listed for this step.
Step 6: Enzyme N6-(dihydrolipoyl)lysine <=> Enzyme N6-(lipoyl)lysine. Reaction R07618. No gene is listed for this step.
  Alternative to steps 4-5: 2-Oxoglutarate <=> Succinyl-CoA. 2 Reduced ferredoxin + Succinyl-CoA + CO2 + 2 H+ <=> 2 Oxidized ferredoxin + 2-Oxoglutarate + CoA (R01197, EC 1.2.7.11, 1.2.7.3). Catalysed by 2-oxoglutarate/2-oxoacid ferredoxin oxidoreductase subunit alpha: A4V09_12825; 2-oxoglutarate/2-oxoacid ferredoxin oxidoreductase subunit beta: A4V09_12820; 2-oxoglutarate ferredoxin oxidoreductase subunit delta: A4V09_12830; 2-oxoglutarate ferredoxin oxidoreductase subunit gamma: A4V09_12815.
Step 7: Succinyl-CoA <=> Succinate. Reaction R00405 or R00432 or R00727 or R10343. No gene is listed for this step.
Step 8: Succinate <=> Fumarate. Reaction R02164. No gene is listed for this step.
Step 9: Fumarate <=> (S)-Malate. (S)-Malate <=> Fumarate + H2O (R01082, EC 4.2.1.2). Catalysed by fumarate hydratase subunit alpha: A4V09_10260, A4V09_16680; fumarate hydratase subunit beta: A4V09_10255, A4V09_16675.
Step 10: (S)-Malate <=> Oxaloacetate. Reaction R00342 or R00361. No gene is listed for this step.

Pimeloyl-ACP biosynthesis, BioC-BioH pathway, malonyl-ACP => pimeloyl-ACP (module M00572, partly present):
Step 1: Malonyl-[acyl-carrier protein] <=> Malonyl-[acp] methyl ester. Reaction R09543. No gene is listed for this step.
Step 2: Malonyl-[acp] methyl ester <=> 3-Ketoglutaryl-[acp] methyl ester. Malonyl-[acp] methyl ester + Malonyl-[acyl-carrier protein] <=> 3-Ketoglutaryl-[acp] methyl ester + CO2 + Acyl-carrier protein (R10115, EC 2.3.1.179). Catalysed by 3-oxoacyl-[acyl-carrier-protein] synthase II: A4V09_03525.
Step 3: 3-Ketoglutaryl-[acp] methyl ester <=> 3-Hydroxyglutaryl-[acp] methyl ester. 3-Ketoglutaryl-[acp] methyl ester + NADPH + H+ <=> 3-Hydroxyglutaryl-[acp] methyl ester + NADP+ (R10116, EC 1.1.1.100). Catalysed by 3-oxoacyl-[acyl-carrier protein] reductase: A4V09_03520.
Step 4: 3-Hydroxyglutaryl-[acp] methyl ester <=> Enoylglutaryl-[acp] methyl ester. 3-Hydroxyglutaryl-[acp] methyl ester <=> Enoylglutaryl-[acp] methyl ester + H2O (R10117, EC 4.2.1.59). Catalysed by 3-hydroxyacyl-[acyl-carrier-protein] dehydratase: A4V09_03535.
Step 5: Enoylglutaryl-[acp] methyl ester <=> Glutaryl-[acp] methyl ester. Reaction R10118. No gene is listed for this step.
Step 6: Glutaryl-[acp] methyl ester <=> 3-Ketopimeloyl-[acp] methyl ester. Glutaryl-[acp] methyl ester + Malonyl-[acyl-carrier protein] <=> 3-Ketopimeloyl-[acp] methyl ester + CO2 + Acyl-carrier protein (R10119, EC 2.3.1.179). Catalysed by 3-oxoacyl-[acyl-carrier-protein] synthase II: A4V09_03525.
Step 7: 3-Ketopimeloyl-[acp] methyl ester <=> 3-Hydroxypimeloyl-[acp] methyl ester. 3-Ketopimeloyl-[acp] methyl ester + NADPH + H+ <=> 3-Hydroxypimeloyl-[acp] methyl ester + NADP+ (R10120, EC 1.1.1.100). Catalysed by 3-oxoacyl-[acyl-carrier protein] reductase: A4V09_03520.
Step 8: 3-Hydroxypimeloyl-[acp] methyl ester <=> Enoylpimeloyl-[acp] methyl ester. 3-Hydroxypimeloyl-[acp] methyl ester <=> Enoylpimeloyl-[acp] methyl ester + H2O (R10121, EC 4.2.1.59). Catalysed by 3-hydroxyacyl-[acyl-carrier-protein] dehydratase: A4V09_03535.
Step 9: Enoylpimeloyl-[acp] methyl ester <=> Pimeloyl-[acyl-carrier protein] methyl ester. Reaction R10122. No gene is listed for this step.
Step 10: Pimeloyl-[acyl-carrier protein] methyl ester <=> Pimeloyl-[acyl-carrier protein]. Reaction R09725. No gene is listed for this step.

Siroheme biosynthesis, glutamyl-tRNA => siroheme (module M00846, partly present):
Step 1: L-Glutamyl-tRNA(Glu) <=> (S)-4-Amino-5-oxopentanoate. L-Glutamyl-tRNA(Glu) + NADPH + H+ <=> (S)-4-Amino-5-oxopentanoate + tRNA(Glu) + NADP+ (R04109, EC 1.2.1.70). Catalysed by glutamyl-tRNA reductase: A4V09_05630.
Step 2: (S)-4-Amino-5-oxopentanoate <=> 5-Aminolevulinate. 5-Aminolevulinate <=> (S)-4-Amino-5-oxopentanoate (R02272, EC 5.4.3.8). Catalysed by glutamate-1-semialdehyde 2,1-aminomutase: A4V09_05650.
Step 3: 5-Aminolevulinate <=> Porphobilinogen. 2 5-Aminolevulinate <=> Porphobilinogen + 2 H2O (R00036, EC 4.2.1.24). Catalysed by porphobilinogen synthase: A4V09_05645.
Step 4: Porphobilinogen <=> Hydroxymethylbilane. Reaction R00084. No gene is listed for this step.
Step 5: Hydroxymethylbilane <=> Uroporphyrinogen III. Hydroxymethylbilane <=> Uroporphyrinogen III + H2O (R03165, EC 4.2.1.75). Catalysed by uroporphyrinogen III methyltransferase / synthase: A4V09_05640.
Step 6: Uroporphyrinogen III <=> Precorrin 2. Reaction R03194 (A4V09_05640), as in step 1 of module M00924.
Step 7: Precorrin 2 <=> Sirohydrochlorin. Reaction R03947 (A4V09_05635), as in step 2 of module M00924.
Step 8: Sirohydrochlorin <=> Siroheme. Reaction R02864. No gene is listed for this step.

Arginine biosynthesis, glutamate => acetylcitrulline => arginine (module M00845, partly present):
Step 1: L-Glutamate <=> N-Acetyl-L-glutamate. Reaction R00259 (A4V09_13465, A4V09_15660), as in step 1 of module M00028.
Step 2: N-Acetyl-L-glutamate <=> N-Acetyl-L-glutamate 5-phosphate. Reaction R02649 (A4V09_13460), as in step 2 of module M00028.
Step 3: N-Acetyl-L-glutamate 5-phosphate <=> N-Acetyl-L-glutamate 5-semialdehyde. Reaction R03443 (A4V09_13470), as in step 3 of module M00028.
Step 4: N-Acetyl-L-glutamate 5-semialdehyde <=> N-Acetylornithine. Reaction R02283 (A4V09_13455), as in step 4 of module M00028.
Step 5: N-Acetylornithine + Carbamoyl phosphate <=> N-Acetyl-L-citrulline. Reaction R07245. No gene is listed for this step.
Step 6: N-Acetyl-L-citrulline <=> L-Citrulline. Reaction R09107. No gene is listed for this step.
Step 7: L-Citrulline + L-Aspartate <=> N-(L-Arginino)succinate. ATP + L-Citrulline + L-Aspartate <=> AMP + Diphosphate + N-(L-Arginino)succinate (R01954, EC 6.3.4.5). Catalysed by argininosuccinate synthase: A4V09_13475.
Step 8: N-(L-Arginino)succinate <=> L-Arginine + Fumarate. N-(L-Arginino)succinate <=> Fumarate + L-Arginine (R01086, EC 4.3.2.1). Catalysed by argininosuccinate lyase: A4V09_04390.

UDP-MurNAc biosynthesis, Fru-6P => UDP-MurNAc (module M00995, partly present):
Step 1: D-Fructose 6-phosphate <=> D-Glucosamine 6-phosphate. L-Glutamine + D-Fructose 6-phosphate <=> L-Glutamate + D-Glucosamine 6-phosphate (R00768, EC 2.6.1.16). Catalysed by glutamine---fructose-6-phosphate transaminase (isomerizing): A4V09_13590.
Step 2: D-Glucosamine 6-phosphate <=> alpha-D-Glucosamine 1-phosphate. alpha-D-Glucosamine 1-phosphate <=> D-Glucosamine 6-phosphate (R02060, EC 5.4.2.10). Catalysed by phosphoglucosamine mutase: A4V09_13530.
Step 3: alpha-D-Glucosamine 1-phosphate <=> N-Acetyl-alpha-D-glucosamine 1-phosphate. Acetyl-CoA + alpha-D-Glucosamine 1-phosphate <=> CoA + N-Acetyl-alpha-D-glucosamine 1-phosphate (R05332, EC 2.3.1.157). Catalysed by glucosamine-1-phosphate N-acetyltransferase: A4V09_04405.
Step 4: N-Acetyl-alpha-D-glucosamine 1-phosphate <=> UDP-N-acetyl-alpha-D-glucosamine. Reaction R00416. No gene is listed for this step.
Step 5: UDP-N-acetyl-alpha-D-glucosamine <=> UDP-N-acetyl-3-(1-carboxyvinyl)-D-glucosamine. Phosphoenolpyruvate + UDP-N-acetyl-alpha-D-glucosamine <=> UDP-N-acetyl-3-(1-carboxyvinyl)-D-glucosamine + Orthophosphate (R00660, EC 2.5.1.7). Catalysed by UDP-N-acetylglucosamine 1-carboxyvinyltransferase: A4V09_02690, A4V09_20345.
Step 6: UDP-N-acetyl-3-(1-carboxyvinyl)-D-glucosamine <=> UDP-N-acetylmuramate. UDP-N-acetylmuramate + NAD+ <=> UDP-N-acetyl-3-(1-carboxyvinyl)-D-glucosamine + NADH + H+ (R03191, EC 1.3.1.98). Catalysed by UDP-N-acetylmuramate dehydrogenase: A4V09_15690. Alternatively: UDP-N-acetylmuramate + NADP+ <=> UDP-N-acetyl-3-(1-carboxyvinyl)-D-glucosamine + NADPH + H+ (R03192, EC 1.3.1.98). Catalysed by UDP-N-acetylmuramate dehydrogenase: A4V09_15690.

Glucuronate pathway (uronate pathway) (module M00014, partly present):
Step 1: UDP-glucose <=> UDP-glucuronate. UDP-glucose + H2O + 2 NAD+ <=> UDP-glucuronate + 2 NADH + 2 H+ (R00286, EC 1.1.1.22). Catalysed by UDPglucose 6-dehydrogenase: A4V09_01915.
Step 2: UDP-glucuronate <=> beta-D-Glucuronoside. Reaction R01383. No gene is listed for this step.
Step 3: beta-D-Glucuronoside <=> D-Glucuronate. H2O + beta-D-Glucuronoside <=> D-Glucuronate + Alcohol (R01478, EC 3.2.1.31). Catalysed by beta-glucuronidase: A4V09_20285.
Step 4: D-Glucuronate <=> L-Gulonate. L-Gulonate + NADP+ <=> D-Glucuronate + NADPH + H+ (R01481, EC 1.1.1.2). Catalysed by alcohol dehydrogenase (NADP+): A4V09_16540.
Step 5: L-Gulonate <=> 3-Dehydro-L-gulonate. Reaction R02640. No gene is listed for this step.
Step 6: 3-Dehydro-L-gulonate <=> L-Xylulose. Reaction R01905. No gene is listed for this step.
Step 7: L-Xylulose <=> Xylitol. Reaction R01904. No gene is listed for this step.
Step 8: Xylitol <=> D-Xylulose. Xylitol + NAD+ <=> D-Xylulose + NADH + H+ (R01896, EC 1.1.1.14). Catalysed by L-iditol 2-dehydrogenase: A4V09_13120, A4V09_19240.
Step 9: D-Xylulose <=> D-Xylulose 5-phosphate. ATP + D-Xylulose <=> ADP + D-Xylulose 5-phosphate (R01639, EC 2.7.1.17). Catalysed by xylulokinase: A4V09_14390, A4V09_19230, A4V09_22790.

Guanine ribonucleotide biosynthesis, IMP => GDP,GTP (module M00050, partly present):
Step 1: IMP <=> Xanthosine 5'-phosphate. IMP + NAD+ + H2O <=> Xanthosine 5'-phosphate + NADH + H+ (R01130, EC 1.1.1.205). Catalysed by IMP dehydrogenase: A4V09_04230, A4V09_14960.
Step 2: Xanthosine 5'-phosphate <=> GMP. ATP + Xanthosine 5'-phosphate + Ammonia <=> AMP + Diphosphate + GMP (R01230, EC 6.3.5.2). Catalysed by GMP synthase (glutamine-hydrolysing): A4V09_22035, A4V09_22050. Alternatively: ATP + Xanthosine 5'-phosphate + L-Glutamine + H2O <=> AMP + Diphosphate + GMP + L-Glutamate (R01231, EC 6.3.5.2). Catalysed by GMP synthase (glutamine-hydrolysing): A4V09_22035, A4V09_22050.
Step 3: GMP <=> GDP. ATP + GMP <=> ADP + GDP (R00332, EC 2.7.4.8). Catalysed by guanylate kinase: A4V09_07860, A4V09_20490.
Step 4: GDP <=> GTP. Reaction R00330. No gene is listed for this step.

Deoxyribonucleotide biosynthesis, ADP/GDP/CDP/UDP => dATP/dGTP/dCTP/dUTP (module M00053, partly present):
Step 1: ADP <=> dADP. dADP + Thioredoxin disulfide + H2O <=> Thioredoxin + ADP (R02017, EC 1.17.4.1). Catalysed by ribonucleoside-diphosphate reductase alpha chain: A4V09_03080, A4V09_13930; ribonucleoside-diphosphate reductase beta chain: A4V09_03085.
Step 2: dADP <=> dATP. Reaction R01137. No gene is listed for this step.
Step 3: New starting compound: GDP <=> dGDP. dGDP + Thioredoxin disulfide + H2O <=> GDP + Thioredoxin (R02019, EC 1.17.4.1). Catalysed by ribonucleoside-diphosphate reductase alpha chain: A4V09_03080, A4V09_13930; ribonucleoside-diphosphate reductase beta chain: A4V09_03085.
Step 4: dGDP <=> dGTP. Reaction R01857. No gene is listed for this step.
Step 5: New starting compound: CDP <=> dCDP. dCDP + Thioredoxin disulfide + H2O <=> Thioredoxin + CDP (R02024, EC 1.17.4.1). Catalysed by ribonucleoside-diphosphate reductase alpha chain: A4V09_03080, A4V09_13930; ribonucleoside-diphosphate reductase beta chain: A4V09_03085.
Step 6: dCDP <=> dCTP. Reaction R02326. No gene is listed for this step.
Step 7: New starting compound: UDP <=> dUDP. dUDP + Thioredoxin disulfide + H2O <=> Thioredoxin + UDP (R02018, EC 1.17.4.1). Catalysed by ribonucleoside-diphosphate reductase alpha chain: A4V09_03080, A4V09_13930; ribonucleoside-diphosphate reductase beta chain: A4V09_03085.
Step 8: dUDP <=> dUTP. Reaction R02331. No gene is listed for this step.

Fatty acid biosynthesis, initiation (module M00082, partly present):
Step 1: Acetyl-CoA <=> Malonyl-CoA. ATP + Acetyl-CoA + HCO3- <=> ADP + Orthophosphate + Malonyl-CoA (R00742, EC 6.4.1.2). Catalysed by acetyl-CoA carboxylase, biotin carboxylase subunit: A4V09_03540; acetyl-CoA carboxylase biotin carboxyl carrier protein: A4V09_03530.
Step 2: Malonyl-CoA <=> Malonyl-[acyl-carrier protein]. Malonyl-CoA + Acyl-carrier protein <=> CoA + Malonyl-[acyl-carrier protein] (R01626, EC 2.3.1.39). Catalysed by [acyl-carrier-protein] S-malonyltransferase: A4V09_03515.
Step 3: From the substrate of step 1: Acetyl-CoA <=> Acetyl-[acyl-carrier protein]. Reaction R01624. No gene is listed for this step.
Step 4: Acetyl-[acyl-carrier protein] + Malonyl-[acyl-carrier protein] <=> Acetoacetyl-[acp]. Reaction R04355 (A4V09_03525), as in step 1 of module M00083.
  Alternative to steps 3-4: Acetyl-CoA + Malonyl-[acyl-carrier protein] <=> Acetoacetyl-[acp]. Acetyl-CoA + Malonyl-[acyl-carrier protein] <=> Acetoacetyl-[acp] + CoA + CO2 (R10707, EC 2.3.1.180). Catalysed by 3-oxoacyl-[acyl-carrier-protein] synthase III: A4V09_11195, A4V09_11210, A4V09_11225, A4V09_11345, A4V09_11350, A4V09_11540.

Molybdenum cofactor biosynthesis, GTP => molybdenum cofactor (module M00880, partly present):
Step 1: GTP <=> (8S)-3',8-Cyclo-7,8-dihydroguanosine 5'-triphosphate. GTP + S-Adenosyl-L-methionine + Reduced acceptor <=> (8S)-3',8-Cyclo-7,8-dihydroguanosine 5'-triphosphate + 5'-Deoxyadenosine + L-Methionine + Acceptor (R09394, EC 4.1.99.22). Catalysed by GTP 3',8-cyclase: A4V09_13190.
Step 2: (8S)-3',8-Cyclo-7,8-dihydroguanosine 5'-triphosphate <=> Precursor Z. (8S)-3',8-Cyclo-7,8-dihydroguanosine 5'-triphosphate + H2O <=> Precursor Z + Diphosphate (R11372, EC 4.6.1.17). Catalysed by cyclic pyranopterin monophosphate synthase: A4V09_02705.
Step 3: Precursor Z <=> Molybdopterin. Reaction R09395. No gene is listed for this step.
Step 4: Molybdopterin <=> Adenylated molybdopterin. ATP + Molybdopterin <=> Diphosphate + Adenylated molybdopterin (R09726, EC 2.7.7.75). Catalysed by molybdopterin adenylyltransferase: A4V09_02710.
Step 5: Adenylated molybdopterin <=> Molybdoenzyme molybdenum cofactor. Adenylated molybdopterin + Molybdate <=> Molybdoenzyme molybdenum cofactor + AMP + H2O (R09735, EC 2.10.1.1). Catalysed by molybdopterin molybdotransferase: A4V09_04490, A4V09_11715, A4V09_11790.

Flavone degradation, luteolin/apigenin => DHCA/phloretate (module M00967, partly present):
Step 1: Luteolin <=> Eriodictyol (R13069). Catalysed by flavone/flavonol reductase: A4V09_02065.
Step 2: Eriodictyol <=> 3-Hydroxyphloretin. Eriodictyol + NADH + H+ <=> 3-Hydroxyphloretin + NAD+ (R13072). Catalysed by flavanone/flavanol-cleaving reductase: A4V09_15095.
Step 3: 3-Hydroxyphloretin <=> 3,4-Dihydroxyphenylpropanoate + Phloroglucinol. Reaction R13082. No gene is listed for this step.
Step 4: New starting compound: Apigenin <=> Naringenin (R13066). Catalysed by flavone/flavonol reductase: A4V09_02065.
Step 5: Naringenin <=> Phloretin. Naringenin + NADH + H+ <=> Phloretin + NAD+ (R13073). Catalysed by flavanone/flavanol-cleaving reductase: A4V09_15095.
Step 6: Phloretin <=> Phloretate + Phloroglucinol. Reaction R02901. No gene is listed for this step.

Phenylalanine biosynthesis, chorismate => phenylpyruvate => phenylalanine (module M00024, partly present):
Step 1: Chorismate <=> Prephenate (R01715, EC 5.4.99.5). Catalysed by chorismate mutase: A4V09_22755; chorismate mutase / prephenate dehydratase: A4V09_04865.
Step 2: Prephenate <=> Phenylpyruvate. Prephenate <=> Phenylpyruvate + H2O + CO2 (R01373, EC 4.2.1.51). Catalysed by chorismate mutase / prephenate dehydratase: A4V09_04865.
Step 3: Phenylpyruvate <=> L-Phenylalanine. L-Phenylalanine + 2-Oxoglutarate <=> Phenylpyruvate + L-Glutamate (R00694, EC 2.6.1.1, 2.6.1.9). Catalysed by histidinol-phosphate aminotransferase: A4V09_21080; aspartate aminotransferase: A4V09_23090.

Tyrosine biosynthesis, chorismate => HPP => tyrosine (module M00025, partly present):
Step 1: Chorismate <=> Prephenate. Reaction R01715 (A4V09_22755, A4V09_04865), as in step 1 of module M00024.
Step 2: Prephenate <=> 3-(4-Hydroxyphenyl)pyruvate. Prephenate + NAD+ <=> 3-(4-Hydroxyphenyl)pyruvate + CO2 + NADH + H+ (R01728, EC 1.3.1.12). Catalysed by prephenate dehydrogenase: A4V09_07950.
Step 3: 3-(4-Hydroxyphenyl)pyruvate <=> L-Tyrosine. L-Tyrosine + 2-Oxoglutarate <=> 3-(4-Hydroxyphenyl)pyruvate + L-Glutamate (R00734, EC 2.6.1.1, 2.6.1.9). Catalysed by histidinol-phosphate aminotransferase: A4V09_21080; aspartate aminotransferase: A4V09_23090.

C10-C20 isoprenoid biosynthesis, bacteria (module M00364, partly present):
Step 1: Dimethylallyl diphosphate + Isopentenyl diphosphate <=> Geranyl diphosphate. Dimethylallyl diphosphate + Isopentenyl diphosphate <=> Diphosphate + Geranyl diphosphate (R01658, EC 2.5.1.1). Catalysed by geranylgeranyl diphosphate synthase, type II: A4V09_03770.
Step 2: Geranyl diphosphate + Isopentenyl diphosphate <=> trans,trans-Farnesyl diphosphate. Geranyl diphosphate + Isopentenyl diphosphate <=> Diphosphate + trans,trans-Farnesyl diphosphate (R02003, EC 2.5.1.10). Catalysed by geranylgeranyl diphosphate synthase, type II: A4V09_03770.
Step 3: trans,trans-Farnesyl diphosphate + Isopentenyl diphosphate <=> Geranylgeranyl diphosphate. trans,trans-Farnesyl diphosphate + Isopentenyl diphosphate <=> Diphosphate + Geranylgeranyl diphosphate (R02061, EC 2.5.1.29). Catalysed by geranylgeranyl diphosphate synthase, type II: A4V09_03770.

Adenine ribonucleotide biosynthesis, IMP => ADP,ATP (module M00049, partly present):
Step 1: IMP <=> N6-(1,2-Dicarboxyethyl)-AMP. GTP + IMP + L-Aspartate <=> GDP + Orthophosphate + N6-(1,2-Dicarboxyethyl)-AMP (R01135, EC 6.3.4.4). Catalysed by adenylosuccinate synthase: A4V09_14690.
Step 2: N6-(1,2-Dicarboxyethyl)-AMP <=> AMP. N6-(1,2-Dicarboxyethyl)-AMP <=> Fumarate + AMP (R01083, EC 4.3.2.2). Catalysed by adenylosuccinate lyase: A4V09_14710.
Step 3: AMP <=> ADP. ATP + AMP <=> 2 ADP (R00127, EC 2.7.4.3). Catalysed by adenylate kinase: A4V09_15490.
Step 4: ADP <=> ATP. Reaction R00331. No gene is listed for this step.

Pyrimidine ribonucleotide biosynthesis, UMP => UDP/UTP,CDP/CTP (module M00052, partly present):
Step 1: UMP <=> UDP. ATP + UMP <=> ADP + UDP (R00158, EC 2.7.4.22). Catalysed by uridylate kinase: A4V09_04670.
Step 2: UDP <=> UTP. Reaction R00156. No gene is listed for this step.
Step 3: UTP <=> CTP. ATP + UTP + Ammonia <=> ADP + Orthophosphate + CTP (R00571, EC 6.3.4.2). Catalysed by CTP synthase: A4V09_20065. Alternatively: ATP + UTP + L-Glutamine + H2O <=> ADP + Orthophosphate + CTP + L-Glutamate (R00573, EC 6.3.4.2). Catalysed by CTP synthase: A4V09_20065.
Step 4: CTP <=> CDP. Reaction R00570. No gene is listed for this step.

Pantothenate biosynthesis, valine/L-aspartate => pantothenate (module M00119, partly present):
Step 1: L-Valine <=> 3-Methyl-2-oxobutanoic acid. Reaction R01214 (A4V09_11200, A4V09_14785), as in step 5 of module M00019.
Step 2: 3-Methyl-2-oxobutanoic acid <=> 2-Dehydropantoate. 5,10-Methylenetetrahydrofolate + 3-Methyl-2-oxobutanoic acid + H2O <=> Tetrahydrofolate + 2-Dehydropantoate (R01226, EC 2.1.2.11). Catalysed by 3-methyl-2-oxobutanoate hydroxymethyltransferase: A4V09_23285.
Step 3: 2-Dehydropantoate <=> (R)-Pantoate. (R)-Pantoate + NADP+ <=> 2-Dehydropantoate + NADPH + H+ (R02472, EC 1.1.1.169). Catalysed by 2-dehydropantoate 2-reductase: A4V09_04885.
Step 4: New starting compound: L-Aspartate <=> beta-Alanine. Reaction R00489. No gene is listed for this step.
Step 5: (R)-Pantoate + beta-Alanine <=> Pantothenate. Reaction R02473. No gene is listed for this step.

Coenzyme A biosynthesis, pantothenate => CoA (module M00120, partly present):
Step 1: Pantothenate <=> D-4'-Phosphopantothenate. ATP + Pantothenate <=> ADP + D-4'-Phosphopantothenate (R03018, EC 2.7.1.33). Catalysed by type III pantothenate kinase: A4V09_19035.
Step 2: D-4'-Phosphopantothenate <=> (R)-4'-Phosphopantothenoyl-L-cysteine. Reaction R04230 or R04231. No gene is listed for this step.
Step 3: (R)-4'-Phosphopantothenoyl-L-cysteine <=> Pantetheine 4'-phosphate. Reaction R03269. No gene is listed for this step.
Step 4: Pantetheine 4'-phosphate <=> Dephospho-CoA. ATP + Pantetheine 4'-phosphate <=> Diphosphate + Dephospho-CoA (R03035, EC 2.7.7.3). Catalysed by pantetheine-phosphate adenylyltransferase: A4V09_06075.
Step 5: Dephospho-CoA <=> CoA. ATP + Dephospho-CoA <=> ADP + CoA (R00130, EC 2.7.1.24). Catalysed by dephospho-CoA kinase: A4V09_05005.

Isoleucine biosynthesis, pyruvate => 2-oxobutanoate (module M00535, partly present):
Step 1: Pyruvate <=> (R)-2-Methylmalate. Reaction R07399. No gene is listed for this step.
Step 2: (R)-2-Methylmalate <=> 2-Methylmaleate. (R)-2-Methylmalate <=> 2-Methylmaleate + H2O (R03896, EC 4.2.1.35). Catalysed by 3-isopropylmalate/(R)-2-methylmalate dehydratase large subunit: A4V09_08500; 3-isopropylmalate/(R)-2-methylmalate dehydratase small subunit: A4V09_08495.
Step 3: 2-Methylmaleate <=> D-erythro-3-Methylmalate. 2-Methylmaleate + H2O <=> D-erythro-3-Methylmalate (R03898, EC 4.2.1.35). Catalysed by 3-isopropylmalate/(R)-2-methylmalate dehydratase large subunit: A4V09_08500; 3-isopropylmalate/(R)-2-methylmalate dehydratase small subunit: A4V09_08495.
Step 4: D-erythro-3-Methylmalate <=> 2-Oxobutanoate. 2-Oxobutanoate + CO2 + NADH + H+ <=> D-erythro-3-Methylmalate + NAD+ (R00994, EC 1.1.1.85). Catalysed by 3-isopropylmalate dehydrogenase: A4V09_04155.

Cysteine biosynthesis, methionine => cysteine (module M00609, partly present):
Step 1: L-Methionine <=> S-Adenosyl-L-methionine. Orthophosphate + Diphosphate + S-Adenosyl-L-methionine <=> ATP + L-Methionine + H2O (R00177, EC 2.5.1.6). Catalysed by S-adenosylmethionine synthetase: A4V09_07350, A4V09_09530, A4V09_20425, A4V09_22260.
Step 2: S-Adenosyl-L-methionine <=> S-Adenosyl-L-homocysteine. Reaction R10404. No gene is listed for this step.
Step 3: S-Adenosyl-L-homocysteine <=> S-Ribosyl-L-homocysteine. S-Adenosyl-L-homocysteine + H2O <=> S-Ribosyl-L-homocysteine + Adenine (R00194, EC 3.2.2.9). Catalysed by adenosylhomocysteine nucleosidase: A4V09_21860.
Step 4: S-Ribosyl-L-homocysteine <=> L-Homocysteine. S-Ribosyl-L-homocysteine <=> (S)-4,5-Dihydroxypentane-2,3-dione + L-Homocysteine (R01291, EC 4.4.1.21). Catalysed by S-ribosylhomocysteine lyase: A4V09_12405.
Step 5: L-Homocysteine <=> L-Cystathionine. Reaction R10305. No gene is listed for this step.
Step 6: L-Cystathionine <=> L-Cysteine. Reaction R01001. No gene is listed for this step.

Pyrimidine deoxyribonucleotide biosynthesis, UDP => dTTP (module M00938, partly present):
Step 1: UDP <=> dUDP. Reaction R02018 (A4V09_03080, A4V09_13930, A4V09_03085), as in step 7 of module M00053.
Step 2: dUDP <=> dUTP. Reaction R02331. No gene is listed for this step.
Step 3: dUTP <=> dUMP. dUTP + H2O <=> dUMP + Diphosphate (R02100, EC 3.6.1.23). Catalysed by dUTP diphosphatase: A4V09_11610.
Step 4: dUMP <=> dTMP. dUMP + 5,10-Methylenetetrahydrofolate <=> Dihydrofolate + dTMP (R02101, EC 2.1.1.45). Catalysed by thymidylate synthase: A4V09_14795.
Step 5: dTMP <=> dTDP. Reaction R02094. No gene is listed for this step.
Step 6: dTDP <=> dTTP. Reaction R02093. No gene is listed for this step.

Thiamine salvage pathway, HMP/HET => TMP (module M00899, partly present):
Step 1: 5-(2-Hydroxyethyl)-4-methylthiazole <=> 4-Methyl-5-(2-phosphooxyethyl)thiazole. Reaction R04448. No gene is listed for this step.
Step 2: New starting compound: 4-Amino-5-hydroxymethyl-2-methylpyrimidine <=> 4-Amino-2-methyl-5-(phosphooxymethyl)pyrimidine. ATP + 4-Amino-5-hydroxymethyl-2-methylpyrimidine <=> ADP + 4-Amino-2-methyl-5-(phosphooxymethyl)pyrimidine (R03471, EC 2.7.1.49). Catalysed by hydroxymethylpyrimidine/phosphomethylpyrimidine kinase: A4V09_09060.
Step 3: 4-Amino-2-methyl-5-(phosphooxymethyl)pyrimidine <=> 4-Amino-5-hydroxymethyl-2-methylpyrimidine diphosphate. Reaction R04509 (A4V09_09060), as in step 7 of module M00127.
Step 4: 4-Amino-5-hydroxymethyl-2-methylpyrimidine diphosphate + 4-Methyl-5-(2-phosphooxyethyl)thiazole <=> Thiamin monophosphate. 4-Amino-5-hydroxymethyl-2-methylpyrimidine diphosphate + 4-Methyl-5-(2-phosphooxyethyl)thiazole <=> Diphosphate + Thiamin monophosphate (R03223, EC 2.5.1.3). Catalysed by thiamine-phosphate pyrophosphorylase: A4V09_09070, A4V09_20925.

Serine biosynthesis, glycerate-3P => serine (module M00020, partly present):
Step 1: 3-Phospho-D-glycerate <=> 3-Phosphonooxypyruvate. 3-Phospho-D-glycerate + NAD+ <=> 3-Phosphonooxypyruvate + NADH + H+ (R01513, EC 1.1.1.95). Catalysed by D-3-phosphoglycerate dehydrogenase / 2-oxoglutarate reductase: A4V09_04175.
Step 2: 3-Phosphonooxypyruvate <=> O-Phospho-L-serine. O-Phospho-L-serine + 2-Oxoglutarate <=> 3-Phosphonooxypyruvate + L-Glutamate (R04173, EC 2.6.1.52). Catalysed by phosphoserine aminotransferase: A4V09_04170.
Step 3: O-Phospho-L-serine <=> L-Serine. Reaction R00582. No gene is listed for this step.

Polyamine biosynthesis, arginine => agmatine => putrescine => spermidine (module M00133, partly present):
Step 1: L-Arginine <=> Agmatine. L-Arginine <=> Agmatine + CO2 (R00566, EC 4.1.1.19). Catalysed by arginine decarboxylase: A4V09_20485.
Step 2: Agmatine <=> Putrescine. Agmatine + H2O <=> Putrescine + Urea (R01157, EC 3.5.3.11). Catalysed by agmatinase: A4V09_16345.
Step 3: New starting compound: S-Adenosyl-L-methionine <=> S-Adenosylmethioninamine. Reaction R00178. No gene is listed for this step.
Step 4: S-Adenosylmethioninamine + Putrescine <=> Spermidine. Reaction R01920. No gene is listed for this step.

Glycogen degradation, glycogen => glucose-6P (module M00855, partly present):
Step 1: Starch <=> D-Glucose 1-phosphate. Starch + Orthophosphate <=> Amylose + D-Glucose 1-phosphate (R02111, EC 2.4.1.1). Catalysed by glycogen phosphorylase: A4V09_20240; 4-alpha-glucanotransferase: A4V09_02085, A4V09_11040.
Step 2: D-Glucose 1-phosphate <=> D-Glucose 6-phosphate (R08639, EC 5.4.2.2). Catalysed by phosphoglucomutase: A4V09_07535, A4V09_13345.

Further reactions:
  Acetaldehyde <=> Acetyl-CoA. Acetaldehyde + CoA + NAD+ <=> Acetyl-CoA + NADH + H+ (R00228, EC 1.2.1.10). Catalysed by acetaldehyde dehydrogenase (acetylating): A4V09_06235; acetaldehyde dehydrogenase / alcohol dehydrogenase: A4V09_22695.
  Acetyl-CoA <=> Pyruvate. 2 Reduced ferredoxin + Acetyl-CoA + CO2 + 2 H+ <=> 2 Oxidized ferredoxin + Pyruvate + CoA (R01196, EC 1.2.7.1, 1.2.7.11). Catalysed by pyruvate ferredoxin oxidoreductase alpha subunit: A4V09_11175, A4V09_15250; pyruvate ferredoxin oxidoreductase beta subunit: A4V09_11170; pyruvate ferredoxin oxidoreductase delta subunit: A4V09_11180; pyruvate ferredoxin oxidoreductase gamma subunit: A4V09_11185, A4V09_15255; 2-oxoglutarate/2-oxoacid ferredoxin oxidoreductase subunit alpha: A4V09_12825; 2-oxoglutarate/2-oxoacid ferredoxin oxidoreductase subunit beta: A4V09_12820; pyruvate-ferredoxin/flavodoxin oxidoreductase: A4V09_03140.
  Acetyl-CoA <=> Pyruvate. Pyruvate + CoA + Oxidized flavodoxin <=> Acetyl-CoA + CO2 + Reduced flavodoxin (R10866, EC 1.2.8.1). Catalysed by pyruvate-ferredoxin/flavodoxin oxidoreductase: A4V09_03140.
